A KEGG organism pathway
Organism: Harmonia axyridis (harlequin ladybird) (Eukaryotes > Animals > Insects > Coleoptera)
Genes are placed on KEGG's reference pathway by orthology. The organism may not use every step.
Only part of this genome's gene assignments is listed here. (part 1 of 2)

Reaction sequence 1
1) Glycine <=> 5-Aminolevulinate. Succinyl-CoA + Glycine <=> 5-Aminolevulinate + CoA + CO2 (R00830, EC 2.3.1.37). Catalysed by 5-aminolevulinate synthase: 123685962.
2) 5-Aminolevulinate <=> Porphobilinogen. 2 5-Aminolevulinate <=> Porphobilinogen + 2 H2O (R00036, EC 4.2.1.24). Catalysed by porphobilinogen synthase: 123675133.
3) Porphobilinogen <=> Hydroxymethylbilane. 4 Porphobilinogen + H2O <=> Hydroxymethylbilane + 4 Ammonia (R00084, EC 2.5.1.61). Catalysed by hydroxymethylbilane synthase: l(3)02640 (123678077).
4) Hydroxymethylbilane <=> Uroporphyrinogen III. Hydroxymethylbilane <=> Uroporphyrinogen III + H2O (R03165, EC 4.2.1.75). Catalysed by uroporphyrinogen-III synthase: 123679999.
5) Uroporphyrinogen III <=> Coproporphyrinogen III. Uroporphyrinogen III <=> Coproporphyrinogen III + 4 CO2 (R03197, EC 4.1.1.37). Catalysed by uroporphyrinogen decarboxylase: 123671303.
6) Coproporphyrinogen III <=> Protoporphyrinogen IX. Coproporphyrinogen III + Oxygen <=> Protoporphyrinogen IX + 2 CO2 + 2 H2O (R03220, EC 1.3.3.3). Catalysed by coproporphyrinogen III oxidase: Coprox (123675930).
7) Protoporphyrinogen IX <=> Protoporphyrin. Protoporphyrinogen IX + 3 Oxygen <=> Protoporphyrin + 3 Hydrogen peroxide (R03222, EC 1.3.3.4). Catalysed by protoporphyrinogen/coproporphyrinogen III oxidase: 123676697.
8) Protoporphyrin <=> Heme. Protoporphyrin + Fe2+ <=> Heme + 2 H+ (R00310, EC 4.98.1.1). Catalysed by protoporphyrin/coproporphyrin ferrochelatase: 123684249.

Reaction sequence 2
1) Dimethylallyl diphosphate + Isopentenyl diphosphate <=> Geranyl diphosphate. Dimethylallyl diphosphate + Isopentenyl diphosphate <=> Diphosphate + Geranyl diphosphate (R01658, EC 2.5.1.1). Catalysed by geranylgeranyl diphosphate synthase, type III: qm (123671032).
2) Geranyl diphosphate + Isopentenyl diphosphate <=> trans,trans-Farnesyl diphosphate. Geranyl diphosphate + Isopentenyl diphosphate <=> Diphosphate + trans,trans-Farnesyl diphosphate (R02003, EC 2.5.1.10). Catalysed by geranylgeranyl diphosphate synthase, type III: qm.
3) trans,trans-Farnesyl diphosphate + Isopentenyl diphosphate <=> Geranylgeranyl diphosphate. trans,trans-Farnesyl diphosphate + Isopentenyl diphosphate <=> Diphosphate + Geranylgeranyl diphosphate (R02061, EC 2.5.1.29). Catalysed by geranylgeranyl diphosphate synthase, type III: qm.

Reaction sequence 3 (genes listed for only part of it)
1) Acetyl-CoA <=> Acetoacetyl-CoA. 2 Acetyl-CoA <=> CoA + Acetoacetyl-CoA (R00238, EC 2.3.1.16, 2.3.1.9). Catalysed by acetyl-CoA C-acetyltransferase: Acat1 (123676079); acetyl-CoA acyltransferase 2: yip2 (123671310); acetyl-CoA acyltransferase: Mtpbeta (123680462).
2) Acetoacetyl-CoA + Acetyl-CoA <=> (S)-3-Hydroxy-3-methylglutaryl-CoA. (S)-3-Hydroxy-3-methylglutaryl-CoA + CoA <=> Acetyl-CoA + H2O + Acetoacetyl-CoA (R01978, EC 2.3.3.10). Catalysed by hydroxymethylglutaryl-CoA synthase: 123671373.
3) (S)-3-Hydroxy-3-methylglutaryl-CoA <=> (R)-Mevalonate. (R)-Mevalonate + CoA + 2 NADP+ <=> (S)-3-Hydroxy-3-methylglutaryl-CoA + 2 NADPH + 2 H+ (R02082, EC 1.1.1.34). Catalysed by hydroxymethylglutaryl-CoA reductase (NADPH): 123685759.
4) (R)-Mevalonate <=> (R)-5-Phosphomevalonate. Reaction R02245.
5) (R)-5-Phosphomevalonate <=> (R)-5-Diphosphomevalonate. ATP + (R)-5-Phosphomevalonate <=> ADP + (R)-5-Diphosphomevalonate (R03245, EC 2.7.4.2). Catalysed by phosphomevalonate kinase: 123689041.
6) (R)-5-Diphosphomevalonate <=> Isopentenyl diphosphate. ATP + (R)-5-Diphosphomevalonate <=> ADP + Orthophosphate + Isopentenyl diphosphate + CO2 (R01121, EC 4.1.1.33). Catalysed by diphosphomevalonate decarboxylase: Mvd (123672180).
7) Isopentenyl diphosphate <=> Dimethylallyl diphosphate (R01123, EC 5.3.3.2). Catalysed by isopentenyl-diphosphate Delta-isomerase: Idi (123671467).

Reaction sequence 4 (genes listed for only part of it)
1) D-Ribulose 1,5-bisphosphate <=> 2-Phosphoglycolate + 3-Phospho-D-glycerate. Reaction R03140.
2) 2-Phosphoglycolate <=> Glycolate. 2-Phosphoglycolate + H2O <=> Glycolate + Orthophosphate (R01334, EC 3.1.3.18). Catalysed by phosphoglycolate phosphatase: 123684250.
3) Glycolate + Oxygen <=> Glyoxylate + Hydrogen peroxide (R00475, EC 1.1.3.15). Catalysed by (S)-2-hydroxy-acid oxidase: 123679268.
4) Hydrogen peroxide <=> Oxygen. 2 Hydrogen peroxide <=> Oxygen + 2 H2O (R00009, EC 1.11.1.6). Catalysed by catalase: Cat (123672727).
5) From the product of step 3: Glyoxylate + L-Glutamate <=> 2-Oxoglutarate + Glycine. Glycine + 2-Oxoglutarate <=> Glyoxylate + L-Glutamate (R00372, EC 2.6.1.44). Catalysed by alanine-glyoxylate transaminase / (R)-3-amino-2-methylpropionate-pyruvate transaminase: 123673541.
Alternative to step 5: Glyoxylate => Glycine. L-Alanine + Glyoxylate <=> Pyruvate + Glycine (R00369, EC 2.6.1.44). Catalysed by alanine-glyoxylate transaminase / (R)-3-amino-2-methylpropionate-pyruvate transaminase: 123673541.
6) Glycine <=> L-Serine. 5,10-Methylenetetrahydrofolate + Glycine + H2O <=> Tetrahydrofolate + L-Serine (R00945, EC 2.1.2.1). Catalysed by glycine hydroxymethyltransferase: Shmt (123682363).
7) L-Serine + Glyoxylate <=> Hydroxypyruvate + Glycine. Reaction R00588.
8) Hydroxypyruvate <=> D-Glycerate. Reaction R01388 or R01392.
9) D-Glycerate <=> 3-Phospho-D-glycerate. Reaction R01514.
10) From the product of step 7: Glycine <=> Ammonia. Glycine + Tetrahydrofolate + NAD+ <=> 5,10-Methylenetetrahydrofolate + Ammonia + CO2 + NADH + H+ (R01221, EC 1.4.1.27). Catalysed by glycine cleavage system P protein (glycine dehydrogenase): 123681334; dihydrolipoyl dehydrogenase: 123680092; glycine cleavage system T protein (aminomethyltransferase): 123674996; glycine cleavage system H protein: ppl (123670573).

Further reactions
Isofucosterol <=> beta-Sitosterol. Isofucosterol + NADPH + H+ <=> beta-Sitosterol + NADP+ (R07488, EC 1.3.1.-). Catalysed by Delta24-sterol reductase: 123683117.
24-Methylenecholesterol <=> Campesterol. 24-Methylenecholesterol + NADPH + H+ <=> Campesterol + NADP+ (R07493, EC 1.3.1.-). Catalysed by Delta24-sterol reductase: 123683117.
4,4-Dimethyl-5alpha-cholesta-8,14,24-trien-3beta-ol <=> 14-Demethyllanosterol. 14-Demethyllanosterol + NADP+ <=> 4,4-Dimethyl-5alpha-cholesta-8,14,24-trien-3beta-ol + NADPH + H+ (R05639, EC 1.3.1.70). Catalysed by Delta14-sterol reductase (lamin-B receptor): 123676924.
3-Methyl-2-oxobutanoic acid <=> L-Valine. L-Valine + 2-Oxoglutarate <=> 3-Methyl-2-oxobutanoic acid + L-Glutamate (R01214, EC 2.6.1.42). Catalysed by branched-chain amino acid aminotransferase: Bcat (123677099).
(S)-3-Methyl-2-oxopentanoic acid <=> L-Isoleucine. L-Isoleucine + 2-Oxoglutarate <=> (S)-3-Methyl-2-oxopentanoic acid + L-Glutamate (R02199, EC 2.6.1.42). Catalysed by branched-chain amino acid aminotransferase: Bcat.
L-Glutamate <=> L-Glutamyl-tRNA(Glu). tRNA(Glu) + L-Glutamate + ATP <=> L-Glutamyl-tRNA(Glu) + Diphosphate + AMP (R05578, EC 6.1.1.17). Catalysed by glutamyl-tRNA synthetase: GluRS-m (123678790); bifunctional glutamyl/prolyl-tRNA synthetase: 123671283.
Riboflavin <=> FMN. ATP + Riboflavin <=> ADP + FMN (R00549, EC 2.7.1.26). Catalysed by riboflavin kinase: 123670836.
FMN <=> FAD. ATP + FMN <=> Diphosphate + FAD (R00161, EC 2.7.7.2). Catalysed by FAD synthetase: 123672194.
4-Hydroxybenzoate + all-trans-Polyprenyl diphosphate <=> 4-Hydroxy-3-polyprenylbenzoate. all-trans-Polyprenyl diphosphate + 4-Hydroxybenzoate <=> 4-Hydroxy-3-polyprenylbenzoate + Diphosphate (R05000, EC 2.5.1.39). Catalysed by 4-hydroxybenzoate polyprenyltransferase: Coq2 (123685950).
2-Methoxy-6-all-trans-polyprenyl-1,4-benzoquinol <=> 5-Methoxy-2-methyl-3-(all-trans-polyprenyl)benzene-1,4-diol. S-Adenosyl-L-methionine + 2-Methoxy-6-all-trans-polyprenyl-1,4-benzoquinol <=> S-Adenosyl-L-homocysteine + 5-Methoxy-2-methyl-3-(all-trans-polyprenyl)benzene-1,4-diol (R09737, EC 2.1.1.201). Catalysed by 2-methoxy-6-polyprenyl-1,4-benzoquinol methylase: Coq5 (123674880).
D-Fructose 6-phosphate <=> D-Mannose 6-phosphate. D-Mannose 6-phosphate <=> D-Fructose 6-phosphate (R00772, EC 5.3.1.8). Catalysed by mannose-6-phosphate isomerase: Mpi (123684248).
D-Mannose 6-phosphate <=> D-Mannose 1-phosphate (R01818, EC 5.4.2.8). Catalysed by phosphomannomutase: 123682425.
L-Methionine <=> S-Adenosyl-L-methionine. Orthophosphate + Diphosphate + S-Adenosyl-L-methionine <=> ATP + L-Methionine + H2O (R00177, EC 2.5.1.6). Catalysed by S-adenosylmethionine synthetase: 123677107.
L-Tryptophan <=> Tryptamine. L-Tryptophan <=> Tryptamine + CO2 (R00685, EC 4.1.1.105, 4.1.1.28). Catalysed by aromatic-L-amino-acid/L-tryptophan decarboxylase: 123677411, 123679005.
Acetyl-CoA + Oxaloacetate <=> Citrate. Citrate + CoA <=> Acetyl-CoA + H2O + Oxaloacetate (R00351, EC 2.3.3.1). Catalysed by citrate synthase: kdn (123678977).
(S)-Malate <=> Oxaloacetate. (S)-Malate + NAD+ <=> Oxaloacetate + NADH + H+ (R00342, EC 1.1.1.37). Catalysed by malate dehydrogenase: Mdh1 (123685484); malate dehydrogenase: 123680152, 123681621.
Amylose <=> Starch (R02110, EC 2.4.1.18). Catalysed by 1,4-alpha-glucan branching enzyme: 123685779.
Ammonia <=> L-Glutamine. ATP + L-Glutamate + Ammonia <=> ADP + Orthophosphate + L-Glutamine (R00253, EC 6.3.1.2). Catalysed by glutamine synthetase: 123672661.
Carbamoyl phosphate <=> L-Citrulline. Carbamoyl phosphate + L-Ornithine <=> Orthophosphate + L-Citrulline (R01398, EC 2.1.3.3). Catalysed by ornithine carbamoyltransferase: 123683026.
Phenylpyruvate <=> L-Phenylalanine. L-Phenylalanine + 2-Oxoglutarate <=> Phenylpyruvate + L-Glutamate (R00694, EC 2.6.1.1, 2.6.1.5). Catalysed by tyrosine aminotransferase: 123679227; aspartate aminotransferase, cytoplasmic: Got1 (123678359); aspartate aminotransferase, mitochondrial: Got2 (123678453).
24-Methylenecholesterol <=> 24-epi-Campesterol. 24-Methylenecholesterol + NADPH + H+ <=> 24-epi-Campesterol + NADP+ (R11096, EC 1.3.1.-). Catalysed by Delta24-sterol reductase: 123683117.
trans,trans-Farnesyl diphosphate <=> ditrans,polycis-Polyprenyl diphosphate. trans,trans-Farnesyl diphosphate + n Isopentenyl diphosphate <=> ditrans,polycis-Polyprenyl diphosphate + n Diphosphate (R05556, EC 2.5.1.87). Catalysed by ditrans,polycis-polyprenyl diphosphate synthase: Dhdds (123681942); dehydrodolichyl diphosphate syntase complex subunit NUS1: Tango14 (123676059).
trans,trans-Farnesyl diphosphate <=> all-trans-Decaprenyl diphosphate. trans,trans-Farnesyl diphosphate + 7 Isopentenyl diphosphate <=> all-trans-Decaprenyl diphosphate + 7 Diphosphate (R09249, EC 2.5.1.91). Catalysed by decaprenyl-diphosphate synthase subunit 1: qless (123677533); decaprenyl-diphosphate synthase subunit 2: 123677362.
trans,trans-Farnesyl diphosphate <=> S-Farnesyl protein. trans,trans-Farnesyl diphosphate + Protein-cysteine <=> S-Farnesyl protein + Diphosphate (R09844, EC 2.5.1.58). Catalysed by protein farnesyltransferase subunit beta: Fntb (123688584); protein farnesyltransferase/geranylgeranyltransferase type-1 subunit alpha: Fnta (123676648).
S-Farnesyl protein <=> Protein C-terminal S-farnesyl-L-cysteine. S-Farnesyl protein + H2O <=> Protein C-terminal S-farnesyl-L-cysteine + Peptide (R09845, EC 3.4.24.84). Catalysed by STE24 endopeptidase: 123675928; intramembrane prenyl-peptidase: Sras (123671325).
Protein C-terminal S-farnesyl-L-cysteine <=> Protein C-terminal S-farnesyl-L-cysteine methyl ester. S-Adenosyl-L-methionine + Protein C-terminal S-farnesyl-L-cysteine <=> S-Adenosyl-L-homocysteine + Protein C-terminal S-farnesyl-L-cysteine methyl ester (R04496, EC 2.1.1.100). Catalysed by protein-S-isoprenylcysteine O-methyltransferase: ste14 (123677574).
Zymosterol <=> 5alpha-Cholest-8-en-3beta-ol. Zymosterol + NADPH + H+ <=> 5alpha-Cholest-8-en-3beta-ol + NADP+ (R07498, EC 1.3.1.72). Catalysed by Delta24-sterol reductase: 123683117.
Acyl-carrier protein + Malonyl-CoA <=> Malonyl-[acyl-carrier protein]. Malonyl-CoA + Acyl-carrier protein <=> CoA + Malonyl-[acyl-carrier protein] (R01626, EC 2.3.1.39). Catalysed by [acyl-carrier-protein] S-malonyltransferase: beg (123674064).
Acetyl-CoA + Oxaloacetate <=> Citrate. ATP + Citrate + CoA <=> ADP + Orthophosphate + Acetyl-CoA + Oxaloacetate (R00352, EC 2.3.3.8). Catalysed by ATP citrate (pro-S)-lyase: 123675602.
Acetyl-CoA <=> Malonyl-CoA. ATP + Acetyl-CoA + HCO3- <=> ADP + Orthophosphate + Malonyl-CoA (R00742, EC 6.4.1.2). Catalysed by acetyl-CoA carboxylase / biotin carboxylase 1: 123675718.
Acetaldehyde <=> Acetate. Acetaldehyde + NAD+ + H2O <=> Acetate + NADH + H+ (R00710, EC 1.2.1.3). Catalysed by aldehyde dehydrogenase (NAD+): 123675514, 123681657, 123682976, 123687641; aldehyde dehydrogenase family 7 member A1: Aldh7A1 (123675987).
Acetate <=> Acetyl-CoA. ATP + Acetate + CoA <=> AMP + Diphosphate + Acetyl-CoA (R00235, EC 6.2.1.1). Catalysed by acetyl-CoA synthetase: AcCoAS (123672849).
Propanoyl-CoA + Acetyl-CoA <=> 2-Methylacetoacetyl-CoA. Propanoyl-CoA + Acetyl-CoA <=> CoA + 2-Methylacetoacetyl-CoA (R00927, EC 2.3.1.16). Catalysed by acetyl-CoA acyltransferase 2: yip2; acetyl-CoA acyltransferase: Mtpbeta.
Acetaldehyde <=> Acetate. Acetaldehyde + NADP+ + H2O <=> Acetate + NADPH + H+ (R00711, EC 1.2.1.5). Catalysed by aldehyde dehydrogenase (NAD(P)+): 123682975.
Very-long-chain acyl-CoA + Malonyl-CoA <=> Very-long-chain 3-oxoacyl-CoA. Very-long-chain acyl-CoA + Malonyl-CoA <=> Very-long-chain 3-oxoacyl-CoA + CO2 + CoA (R10825, EC 2.3.1.199). Catalysed by elongation of very long chain fatty acids protein 6: 123684450; elongation of very long chain fatty acids protein 4: 123671158; elongation of very long chain fatty acids protein 7: sit (123680333).
Malonyl-CoA <=> Dodecanoyl-[acyl-carrier protein]. Malonyl-CoA + Acetyl-CoA <=> Dodecanoyl-[acyl-carrier protein] (R11671). Catalysed by [acyl-carrier-protein] S-malonyltransferase: beg.
4-Hydroxybenzoate + all-trans-Nonaprenyl diphosphate <=> 3-Nonaprenyl-4-hydroxybenzoate. all-trans-Nonaprenyl diphosphate + 4-Hydroxybenzoate <=> Diphosphate + 3-Nonaprenyl-4-hydroxybenzoate (R07273, EC 2.5.1.39). Catalysed by 4-hydroxybenzoate polyprenyltransferase: Coq2.
L-Aspartate <=> Oxaloacetate. L-Aspartate + 2-Oxoglutarate <=> Oxaloacetate + L-Glutamate (R00355, EC 2.6.1.1). Catalysed by aspartate aminotransferase, cytoplasmic: Got1; aspartate aminotransferase, mitochondrial: Got2.
Pyruvate <=> Acetyl-CoA. Pyruvate + CoA + NAD+ <=> Acetyl-CoA + CO2 + NADH + H+ (R00209, EC 1.2.1.104). Catalysed by pyruvate dehydrogenase E1 component subunit beta: Pdhb (123676310); dihydrolipoyl dehydrogenase: 123680092; pyruvate dehydrogenase E2 component (dihydrolipoyllysine-residue acetyltransferase): muc (123682142).
Oxaloacetate <=> Phosphoenolpyruvate. GTP + Oxaloacetate <=> GDP + Phosphoenolpyruvate + CO2 (R00431, EC 4.1.1.32). Catalysed by phosphoenolpyruvate carboxykinase (GTP): 123680699.
Oxaloacetate <=> Phosphoenolpyruvate. ITP + Oxaloacetate <=> IDP + Phosphoenolpyruvate + CO2 (R00726, EC 4.1.1.32). Catalysed by phosphoenolpyruvate carboxykinase (GTP): 123680699.
Sinapyl alcohol <=> Syringyl lignin (R03919, EC 1.11.1.7). Catalysed by peroxiredoxin 6: 123672639.
3,4-Dihydroxy-L-phenylalanine <=> Dopamine. 3,4-Dihydroxy-L-phenylalanine <=> Dopamine + CO2 (R02080, EC 4.1.1.28). Catalysed by aromatic-L-amino-acid/L-tryptophan decarboxylase: 123677411, 123679005.
Dopamine <=> 3,4-Dihydroxyphenylacetaldehyde. Dopamine + H2O + Oxygen <=> 3,4-Dihydroxyphenylacetaldehyde + Ammonia + Hydrogen peroxide (R04300, EC 1.4.3.4). Catalysed by monoamine oxidase: 123681865.
L-Tyrosine <=> 3,4-Dihydroxy-L-phenylalanine. L-Tyrosine + Oxygen <=> 3,4-Dihydroxy-L-phenylalanine + H2O (R00731, EC 1.14.18.1). Catalysed by tyrosinase: 123683330.
L-Tyrosine <=> 3-(4-Hydroxyphenyl)pyruvate. L-Tyrosine + 2-Oxoglutarate <=> 3-(4-Hydroxyphenyl)pyruvate + L-Glutamate (R00734, EC 2.6.1.1, 2.6.1.5). Catalysed by tyrosine aminotransferase: 123679227; aspartate aminotransferase, cytoplasmic: Got1; aspartate aminotransferase, mitochondrial: Got2.
L-Tyrosine <=> Tyramine. L-Tyrosine <=> Tyramine + CO2 (R00736, EC 4.1.1.28). Catalysed by aromatic-L-amino-acid/L-tryptophan decarboxylase: 123677411, 123679005.
Tyramine <=> Dopamine. Tyramine + Oxygen + NADH + H+ <=> Dopamine + NAD+ + H2O (R02383, EC 1.14.18.1). Catalysed by tyrosinase: 123683330.
L-Tyrosine <=> 3,4-Dihydroxy-L-phenylalanine. L-Tyrosine + Tetrahydrobiopterin + Oxygen <=> 3,4-Dihydroxy-L-phenylalanine + 4a-Hydroxytetrahydrobiopterin (R07212, EC 1.14.16.2). Catalysed by tyrosine 3-monooxygenase: ple (123673805).
Coniferyl alcohol <=> Guaiacyl lignin (R02596, EC 1.11.1.7). Catalysed by peroxiredoxin 6: 123672639.
4-Coumaryl alcohol <=> p-Hydroxyphenyl lignin (R04007, EC 1.11.1.7). Catalysed by peroxiredoxin 6: 123672639.
Dimethylallyl diphosphate <=> tRNA containing 6-isopentenyladenosine. Dimethylallyl diphosphate + tRNA adenine <=> Diphosphate + tRNA containing 6-isopentenyladenosine (R01122, EC 2.5.1.75). Catalysed by tRNA dimethylallyltransferase: 123682934.
Menaquinol <=> 2,3-Epoxymenaquinone. 2,3-Epoxymenaquinone + Gla protein + H2O <=> Menaquinol + Gla protein precursor + CO2 + Oxygen (R09991, EC 4.1.1.90). Catalysed by vitamin K-dependent gamma-carboxylase: 123677517.
Menaquinone <=> 2,3-Epoxymenaquinone. 2,3-Epoxymenaquinone + Dithiothreitol <=> Menaquinone + Oxidized dithiothreitol + H2O (R09992, EC 1.17.4.4). Catalysed by vitamin-K-epoxide reductase (warfarin-sensitive): Vkor (123682489).
Phylloquinone <=> Vitamin K1 epoxide. Phylloquinone + Oxidized dithiothreitol + H2O <=> Vitamin K1 epoxide + Dithiothreitol (R03511, EC 1.17.4.4). Catalysed by vitamin-K-epoxide reductase (warfarin-sensitive): Vkor.
Phylloquinol <=> Vitamin K1 epoxide. Gla protein + Vitamin K1 epoxide + H2O <=> Gla protein precursor + Phylloquinol + CO2 + Oxygen (R05144, EC 4.1.1.90). Catalysed by vitamin K-dependent gamma-carboxylase: 123677517.
L-Histidine <=> Histamine. L-Histidine <=> Histamine + CO2 (R01167, EC 4.1.1.22). Catalysed by histidine decarboxylase: 123677740.
L-Glutamate <=> 2-Oxoglutarate. 2 L-Glutamate + NAD+ <=> L-Glutamine + 2-Oxoglutarate + NADH + H+ (R00093, EC 1.4.1.14). Catalysed by glutamate synthase (NADH): 123678594.
2-Oxoglutarate <=> Succinyl-CoA. 2-Oxoglutarate + CoA + NAD+ <=> Succinyl-CoA + CO2 + NADH + H+ (R08549, EC 1.2.1.105). Catalysed by 2-oxoglutarate dehydrogenase E1 component: Nc73EF (123679235); dihydrolipoyl dehydrogenase: 123680092; 2-oxoglutarate dehydrogenase E2 component (dihydrolipoamide succinyltransferase): 123670702.
L-Glutamate <=> L-Glutamyl 5-phosphate. ATP + L-Glutamate <=> ADP + L-Glutamyl 5-phosphate (R00239, EC 2.7.2.11). Catalysed by delta-1-pyrroline-5-carboxylate synthetase: 123676821.
Uroporphyrinogen I <=> Coproporphyrinogen I. Uroporphyrinogen I <=> Coproporphyrinogen I + 4 CO2 (R04972, EC 4.1.1.37). Catalysed by uroporphyrinogen decarboxylase: 123671303.
Coproporphyrinogen III <=> Coproporphyrin III. Coproporphyrinogen III + 3 Oxygen <=> Coproporphyrin III + 3 Hydrogen peroxide (R04178, EC 1.3.3.15). Catalysed by protoporphyrinogen/coproporphyrinogen III oxidase: 123676697.
Heme <=> Heme O. Heme + H2O + trans,trans-Farnesyl diphosphate <=> Heme O + Diphosphate (R07411, EC 2.5.1.141). Catalysed by heme o synthase: Cox10 (123679871).
Heme O <=> Heme A. Heme O + H2O + 2 Acceptor <=> Heme A + 2 Reduced acceptor (R07412, EC 1.17.99.9). Catalysed by heme a synthase: 123676788.
3-Phospho-D-glycerate <=> 3-Phospho-D-glyceroyl phosphate. ATP + 3-Phospho-D-glycerate <=> ADP + 3-Phospho-D-glyceroyl phosphate (R01512, EC 2.7.2.3). Catalysed by phosphoglycerate kinase: 123675253.
3-Phospho-D-glycerate <=> 3-Phosphonooxypyruvate. 3-Phospho-D-glycerate + NAD+ <=> 3-Phosphonooxypyruvate + NADH + H+ (R01513, EC 1.1.1.95). Catalysed by D-3-phosphoglycerate dehydrogenase / 2-oxoglutarate reductase: 123678038.
L-Serine <=> O-Phospho-L-serine. O-Phospho-L-serine + H2O <=> L-Serine + Orthophosphate (R00582, EC 3.1.3.3). Catalysed by phosphoserine phosphatase: 123676889.
O-Phospho-L-serine <=> 3-Phosphonooxypyruvate. O-Phospho-L-serine + 2-Oxoglutarate <=> 3-Phosphonooxypyruvate + L-Glutamate (R04173, EC 2.6.1.52). Catalysed by phosphoserine aminotransferase: 123676080.
L-Serine <=> L-Cysteine. L-Serine + Hydrogen sulfide <=> L-Cysteine + H2O (R00891, EC 4.2.1.22). Catalysed by cystathionine beta-synthase: 123685347.
L-Serine <=> L-Cystathionine. L-Serine + L-Homocysteine <=> L-Cystathionine + H2O (R01290, EC 4.2.1.22). Catalysed by cystathionine beta-synthase: 123685347.
L-Cystathionine <=> L-Homocysteine. L-Cystathionine + H2O <=> L-Homocysteine + Ammonia + Pyruvate (R01286, EC 4.4.1.13). Catalysed by kynurenine---oxoglutarate transaminase / cysteine-S-conjugate beta-lyase / glutamine---phenylpyruvate transaminase: 123672105, 123673491, 123679898.
2-Oxo-5-methylthiopentanoic acid <=> Homomethionine. 2-Oxo-5-methylthiopentanoic acid + L-Amino acid <=> Homomethionine + 2-Oxo acid (R08622, EC 2.6.1.-). Catalysed by branched-chain amino acid aminotransferase: Bcat.
L-Homocysteine <=> L-Methionine. S-Methyl-L-methionine + L-Homocysteine <=> 2 L-Methionine (R11063, EC 2.1.1.10). Catalysed by homocysteine S-methyltransferase: 123679337.
D-Glycerate <=> 2-Phospho-D-glycerate. D-Glycerate + ATP <=> 2-Phospho-D-glycerate + ADP (R08572, EC 2.7.1.165). Catalysed by glycerate 2-kinase: 123684098.
2-Phospho-D-glycerate <=> Phosphoenolpyruvate. 2-Phospho-D-glycerate <=> Phosphoenolpyruvate + H2O (R00658, EC 4.2.1.11). Catalysed by enolase 1/2/3: Eno (123680979).
2-Phospho-D-glycerate <=> 3-Phospho-D-glycerate (R01518, EC 5.4.2.11). Catalysed by 2,3-bisphosphoglycerate-dependent phosphoglycerate mutase: 123674842.
Ammonia <=> L-Glutamine. L-Glutamine + H2O <=> L-Glutamate + Ammonia (R00256, EC 3.5.1.2). Catalysed by glutaminase: 123685806.
L-Proline <=> (S)-1-Pyrroline-5-carboxylate. L-Proline + Quinone <=> (S)-1-Pyrroline-5-carboxylate + Hydroquinone (R01253, EC 1.5.5.2). Catalysed by proline dehydrogenase: slgA (123674579).
ATP + Glycerol <=> ADP + sn-Glycerol 3-phosphate (R00847, EC 2.7.1.30). Catalysed by glycerol kinase: Gk1 (123672870).
ATP + 1-Acylglycerol <=> ADP + 1-Acyl-sn-glycerol 3-phosphate (R02757, EC 2.7.1.94). Catalysed by acylglycerol kinase: Mulk (123688894).
Links 1-Acylglycerol and Glycerol. 1-Acylglycerol + H2O <=> Glycerol + Fatty acid (R01351, EC 3.1.1.23). Catalysed by abhydrolase domain-containing protein 16A: 123672664.
Links Glycerol and D-Glyceraldehyde. Glycerol + NAD+ <=> D-Glyceraldehyde + NADH + H+ (R01036, EC 1.1.1.21). Catalysed by aldehyde reductase: 123675816.
Links D-Glyceraldehyde and D-Glycerate. D-Glyceraldehyde + NAD+ + H2O <=> D-Glycerate + NADH + H+ (R01752, EC 1.2.1.3). Catalysed by aldehyde dehydrogenase (NAD+): 123675514, 123681657, 123682976, 123687641; aldehyde dehydrogenase family 7 member A1: Aldh7A1.
Links Triacylglycerol and 1,2-Diacyl-sn-glycerol. Triacylglycerol + H2O <=> 1,2-Diacyl-sn-glycerol + Fatty acid (R02250, EC 3.1.1.3). Catalysed by pancreatic triacylglycerol lipase: 123679822, 123681374; patatin-like phospholipase domain-containing protein 2: 123683804.
1,2-Diacyl-sn-glycerol <=> Phosphatidate. Phosphatidate + H2O <=> 1,2-Diacyl-sn-glycerol + Orthophosphate (R02239, EC 3.1.3.4). Catalysed by phospholipid phosphatase: 123679821; phosphatidate phosphatase LPIN: Lpin (123673280); diacylglycerol diphosphate phosphatase / phosphatidate phosphatase: 123675714.
Phosphatidylserine <=> Phosphatidylethanolamine. Phosphatidylserine <=> Phosphatidylethanolamine + CO2 (R02055, EC 4.1.1.65). Catalysed by phosphatidylserine decarboxylase: 123675819.
Phosphatidylethanolamine <=> Phosphatidate. Phosphatidylethanolamine + H2O <=> Ethanolamine + Phosphatidate (R02051, EC 3.1.4.4). Catalysed by phospholipase D1/2: 123685396; phospholipase D3/4: 123672701.
Phosphatidylcholine <=> Phosphatidate. Phosphatidylcholine + H2O <=> Phosphatidate + Choline (R01310, EC 3.1.4.4). Catalysed by phospholipase D1/2: 123685396; phospholipase D3/4: 123672701.
Phosphatidate <=> 1-Acyl-sn-glycerol 3-phosphate. Phosphatidate + CoA <=> 1-Acyl-sn-glycerol 3-phosphate + Acyl-CoA (R02241, EC 2.3.1.51). Catalysed by lysophosphatidate acyltransferase: 123675236; lysophospholipid acyltransferase 1/2: oys (123676795).
1,2-Diacyl-sn-glycerol <=> Phosphatidate. ATP + 1,2-Diacyl-sn-glycerol <=> ADP + Phosphatidate (R02240, EC 2.7.1.107). Catalysed by diacylglycerol kinase (ATP): 123678788, rdgA (123682060), Dgkepsilon (123682130).
Links Triacylglycerol and 1,2-Diacyl-sn-glycerol. Triacylglycerol + CoA <=> 1,2-Diacyl-sn-glycerol + Acyl-CoA (R02251, EC 2.3.1.20). Catalysed by diacylglycerol O-acyltransferase 1: mdy (123677488).

Name of this pathway: Biosynthesis of secondary metabolites - Harmonia axyridis (harlequin ladybird)
KEGG pathway haxr01110
Class: Pathway map
